pst_feeder (gregmedlock/psy_recon): genome-scale metabolic model of an organism or community that the file does not name
File pst_feeder.sbml in the GitHub repository gregmedlock/psy_recon.

The model has 149 reactions, 242 metabolites and 148 genes. Metabolites by compartment: cytosol 223, extracellular space 19.
The model file names no subsystems; reactions are grouped by the subsystem or pathway that their identifiers have in BiGG, VMH, KEGG or MetaCyc, so a group may be only a fragment of its pathway.

Subsystems (reactions, genes):
- Arginine and proline metabolism: 17, 16
- Transport: 14, 13
- Alanine, aspartate and glutamate metabolism: 13, 15
- Porphyrin and chlorophyll metabolism: 11, 9
- Reactions with no subsystem: 9, 14
- Histidine metabolism: 7, 6
- Pyruvate metabolism: 5, 6
- Glycine, serine and threonine metabolism: 5, 8
- Citrate cycle (TCA cycle): 5, 7
- Purine metabolism: 5, 5
- Pyrimidine metabolism: 4, 6
- Valine, leucine and isoleucine degradation: 4, 2
- Glycolysis / Gluconeogenesis: 3, 3
- Glutathione metabolism: 3, 3
- Folate biosynthesis: 3, 3
- Cysteine and methionine metabolism: 3, 3
- D-Glutamine and D-glutamate metabolism: 2, 2
- D-Alanine metabolism: 2, 2
- Propanoate metabolism: 2, 5
- Ubiquinone and other terpenoid-quinone biosynthesis: 2, 2
- Glycerolipid metabolism: 2, 2
- Fructose and mannose metabolism: 2, 2
- Phenylalanine, tyrosine and tryptophan biosynthesis: 2, 3
- adenosylcobalamin biosynthesis II (aerobic): 2, 2
- Starch and sucrose metabolism: 1, 1
- Retinol metabolism: 1, 1
- Riboflavin metabolism: 1, 1
- Glyoxylate and dicarboxylate metabolism: 1, 1
- Nicotinate and nicotinamide metabolism: 1, 1
- D-Arginine and D-ornithine metabolism: 1, 1
- Phenylalanine metabolism: 1, 2
- beta-Alanine metabolism: 1, 1
- Galactose metabolism: 1, 1
- D-galacturonate degradation II: 1, 1
- Biosynthesis of siderophore group nonribosomal peptides: 1, 5
- L-cysteine degradation III: 1, 1
- Biotin metabolism: 1, 1
- Cyanoamino acid metabolism: 1, 1
- Vitamin B6 metabolism: 1, 1
- Pentose phosphate pathway: 1, 1
- Ascorbate and aldarate metabolism: 1, 1
- Thiamine metabolism: 1, 1
- Primary bile acid biosynthesis: 1, 3
- Naphthalene degradation: 1, 0
- glycerol degradation I: 1, 1
- TCA cycle VII (acetate-producers): 1, 1